Organism: Saccharomyces cerevisiae S288C
Source: YMDB

Reactions of these enzymes among the pathway's metabolites:
1. PA(12:0/14:1(11Z)) + Hydrogen Ion + Cytidine triphosphate => Pyrophosphate + CDP-DG(12:0/14:1(11Z)); enzyme: Phosphatidate cytidylyltransferase (CDS1), Phosphatidate cytidylyltransferase, mitochondrial (TAM41)
2. CDP-DG(12:0/14:1(11Z)) + Glycerol 3-phosphate => PGP(16:0/16:0) + Hydrogen Ion + Cytidine monophosphate; enzyme: CDP-diacylglycerol--glycerol-3-phosphate 3-phosphatidyltransferase (PGS1)
3. PGP(16:0/16:0) + water => phosphate + PG(16:0/16:0); enzyme: Phosphatidylglycerophosphatase GEP4, mitochondrial (GEP4)
4. PG(16:0/16:0) + CDP-DG(20:1(11Z)/20:1(11Z)) => Cytidine monophosphate + Hydrogen Ion + CL(12:0/14:1(11Z)/20:1(11Z)/20:1(11Z)); enzyme: Cardiolipin synthase (CRD1)
5. CL(12:0/14:1(11Z)/20:1(11Z)/20:1(11Z)) => 1-MLCL(0:0/16:0/16:0/16:0); enzyme: Cld1p (N1P9W4)
6. 2-MLCL(16:0/16:0/16:0/0:0) => CL(12:0/14:1(11Z)/20:1(11Z)/20:1(11Z)); enzyme: Taz1p (N1NWI7)

Proteins:
Probable 1-acyl-sn-glycerol-3-phosphate acyltransferase (SLC1, YDL052C, P33333); Glycerol-3-phosphate O-acyltransferase 1 (GPT1, YBL011W, P32784); Glycerol-3-phosphate O-acyltransferase 2 (GPT2, YKR067W, P36148); Lysophospholipid acyltransferase (ALE1, YOR175C, Q08548); CDP-diacylglycerol--glycerol-3-phosphate 3-phosphatidyltransferase (PGS1, YCL004W, P25578); Phosphatidate cytidylyltransferase (CDS1, YBR029C, P38221); Cardiolipin synthase (CRD1, YDL142C, Q07560); Lipase 5 (TGL5, YOR081C, Q12043); Lipase 4 (TGL4, YKR089C, P36165); Phosphatidylglycerophosphatase GEP4, mitochondrial (GEP4, YHR100C, P38812); Taz1p (N1NWI7); Cld1p (N1P9W4); Mitochondrial distribution and morphology protein 35 (MDM35, YKL053C-A, O60200); Mitochondrial distribution and morphology protein 10 (MDM10, YAL010C, P18409); Maintenance of mitochondrial morphology protein 1 (MMM1, YLL006W, P41800); Mitochondrial distribution and morphology protein 34 (MDM34, YGL219C, P53083); Phosphatidate cytidylyltransferase, mitochondrial (TAM41, YGR046W, P53230); Protein UPS1, mitochondrial (UPS1, YLR193C, Q05776); Lysophosphatidic acid:oleoyl-CoA acyltransferase 1 (LOA1, YPR139C, Q06508); Mitochondrial distribution and morphology protein 12 (MDM12, YOL009C, Q92328)

Metabolites:
Coenzyme A; Glycerol 3-phosphate; Pyrophosphate; LPA(16:0/0:0); Cytidine triphosphate; Palmityl-CoA; Dihydroxyacetone phosphate; Cytidine monophosphate; NADPH; NADP; hexadec-2-enoyl-CoA; palmitoyl-CoA; hydron; water; phosphate; PA(16:0/16:1(9Z)); CL(12:0/14:1(11Z)/20:1(11Z)/20:1(11Z)); 1-MLCL(0:0/16:0/16:0/16:0); 2-MLCL(16:0/16:0/16:0/0:0); CDP-DG(12:0/14:1(11Z)); CDP-DG(20:1(11Z)/20:1(11Z)); PA(12:0/14:1(11Z)); PGP(16:0/16:0); PG(16:0/16:0); Glycerone phosphate

Pathway: Cardiolipin Biosynthesis CL(12:0/14:1(11Z)/20:1(11Z)/20:1(11Z)) (PW006538)